Pathway: Metabolic pathways - Kocuria palustris (part 5 of 6)
KEGG pathway kpl01100
Organism: Kocuria palustris (Prokaryotes > Bacteria > Actinomycetota > Kocuria)
Genes are placed on KEGG's reference pathway by orthology. The organism may not use every step.

Further reactions:
L-Cysteate <=> 3-Sulfopyruvate. L-Cysteate + 2-Oxoglutarate <=> 3-Sulfopyruvate + L-Glutamate (R02433, EC 2.6.1.1). Catalysed by aspartate aminotransferase: KPaMU14_10050.
D-Alanine <=> D-Alanyl-D-alanine. ATP + 2 D-Alanine <=> ADP + Orthophosphate + D-Alanyl-D-alanine (R01150, EC 6.3.2.4). Catalysed by D-alanine-D-alanine ligase: KPaMU14_04475.
Pyruvate <=> Mercaptopyruvate. Mercaptopyruvate + Thioredoxin <=> Hydrogen sulfide + Pyruvate + Thioredoxin disulfide (R03105, EC 2.8.1.2). Catalysed by thiosulfate/3-mercaptopyruvate sulfurtransferase: KPaMU14_06900, KPaMU14_12080.
Pyruvate <=> Acetate. Pyruvate + Ubiquinone + H2O <=> Acetate + Ubiquinol + CO2 (R03145, EC 1.2.5.1). Catalysed by pyruvate dehydrogenase (quinone): KPaMU14_09460.
3-Sulfinylpyruvate <=> 3-Sulfino-L-alanine. 3-Sulfino-L-alanine + 2-Oxoglutarate <=> 3-Sulfinylpyruvate + L-Glutamate (R02619, EC 2.6.1.1). Catalysed by aspartate aminotransferase: KPaMU14_10050.
L-Cysteine + [Enzyme]-cysteine <=> [Enzyme]-S-sulfanylcysteine. [Enzyme]-cysteine + L-Cysteine <=> [Enzyme]-S-sulfanylcysteine + L-Alanine (R07460, EC 2.8.1.7). Catalysed by cysteine desulfurase: KPaMU14_03675.
Mercaptopyruvate <=> L-Cysteine. L-Cysteine + 2-Oxoglutarate <=> Mercaptopyruvate + Glutamate (R00896, EC 2.6.1.1). Catalysed by aspartate aminotransferase: KPaMU14_10050.
Phosphoenolpyruvate <=> Pyruvate. Nucleoside triphosphate + Pyruvate <=> NDP + Phosphoenolpyruvate (R02320, EC 2.7.1.40). Catalysed by pyruvate kinase: KPaMU14_06010.
Glyoxylate <=> Glycolate. Glycolate + NAD+ <=> Glyoxylate + NADH + H+ (R00717, EC 1.1.1.26). Catalysed by glyoxylate reductase: KPaMU14_11940.
2-Oxoglutarate <=> Succinyl-CoA. 2-Oxoglutarate + CoA + NAD+ <=> Succinyl-CoA + CO2 + NADH + H+ (R08549, EC 1.2.1.105). Catalysed by dihydrolipoyl dehydrogenase: KPaMU14_07100; multifunctional 2-oxoglutarate metabolism enzyme: kgd.
D-Glutamate <=> D-Glutamine. D-Glutamine + H2O <=> D-Glutamate + Ammonia (R01579, EC 3.5.1.2). Catalysed by phosphoribosylformylglycinamidine synthase subunit PurQ / glutaminase: KPaMU14_11310.
2-Methylpropanoyl-CoA <=> 2-Methylprop-2-enoyl-CoA. 2-Methylpropanoyl-CoA + Acceptor <=> 2-Methylprop-2-enoyl-CoA + Reduced acceptor (R02661, EC 1.3.8.7). Catalysed by acyl-CoA dehydrogenase: KPaMU14_09255.
2-Methylprop-2-enoyl-CoA <=> (S)-3-Hydroxyisobutyryl-CoA. 2-Methylprop-2-enoyl-CoA + H2O <=> (S)-3-Hydroxyisobutyryl-CoA (R04224, EC 4.2.1.17). Catalysed by enoyl-CoA hydratase: KPaMU14_03155; 3-hydroxyacyl-CoA dehydrogenase / enoyl-CoA hydratase / 3-hydroxybutyryl-CoA epimerase: KPaMU14_03930.
(S)-Methylmalonate semialdehyde <=> Methylmalonate. (S)-Methylmalonate semialdehyde + NAD+ + H2O <=> Methylmalonate + NADH + H+ (R03869, EC 1.2.1.3). Catalysed by aldehyde dehydrogenase (NAD+): KPaMU14_05335, KPaMU14_05395.
(S)-Methylmalonate semialdehyde <=> L-3-Aminoisobutanoate. L-3-Aminoisobutanoate + 2-Oxoglutarate <=> (S)-Methylmalonate semialdehyde + L-Glutamate (R04188, EC 2.6.1.22). Catalysed by 4-aminobutyrate aminotransferase / (S)-3-amino-2-methylpropionate transaminase / 5-aminovalerate transaminase: KPaMU14_03985.
2-Methylpropanoyl-CoA <=> [Dihydrolipoyllysine-residue (2-methylpropanoyl)transferase] S-(2-methylpropanoyl)dihydrolipoyllysine. 2-Methylpropanoyl-CoA + Enzyme N6-(dihydrolipoyl)lysine <=> CoA + [Dihydrolipoyllysine-residue (2-methylpropanoyl)transferase] S-(2-methylpropanoyl)dihydrolipoyllysine (R02662, EC 2.3.1.168). Catalysed by 2-oxoisovalerate dehydrogenase E2 component (dihydrolipoyl transacylase): KPaMU14_10980.
D-Phenylalanine <=> Phenylpyruvate. D-Phenylalanine + H2O + Quinone <=> Phenylpyruvate + Ammonia + Hydroquinone (R01374, EC 1.4.5.1). Catalysed by D-amino-acid dehydrogenase: KPaMU14_12315.
2-Phenylacetamide <=> Phenylacetic acid. 2-Phenylacetamide + H2O <=> Phenylacetic acid + Ammonia (R02540, EC 3.5.1.4). Catalysed by amidase: KPaMU14_01435.
Benzene-1,2,4-triol <=> 2-Maleylacetate. Benzene-1,2,4-triol + Oxygen <=> 2-Maleylacetate (R03891, EC 1.13.11.37). Catalysed by hydroxyquinol 1,2-dioxygenase: KPaMU14_06555.
Benzene-1,2,4-triol <=> 3-Hydroxy-cis,cis-muconate. Benzene-1,2,4-triol + Oxygen <=> 3-Hydroxy-cis,cis-muconate (R04061, EC 1.13.11.37). Catalysed by hydroxyquinol 1,2-dioxygenase: KPaMU14_06555.
Maleylpyruvate <=> 3-Fumarylpyruvate (R03868, EC 5.2.1.4). Catalysed by maleylpyruvate isomerase: KPaMU14_03320.
Itaconate <=> Itaconyl-CoA. ATP + Itaconate + CoA <=> ADP + Orthophosphate + Itaconyl-CoA (R02404, EC 6.2.1.5). Catalysed by succinyl-CoA synthetase alpha subunit: KPaMU14_02440; succinyl-CoA synthetase beta subunit: KPaMU14_02435.
D-Fructose 6-phosphate <=> D-Fructose 1,6-bisphosphate. Diphosphate + D-Fructose 6-phosphate <=> Orthophosphate + D-Fructose 1,6-bisphosphate (R00764, EC 2.7.1.90). Catalysed by ATP-dependent phosphofructokinase / diphosphate-dependent phosphofructokinase: KPaMU14_10065.
GTP <=> Guanosine 3'-diphosphate 5'-triphosphate. ATP + GTP <=> AMP + Guanosine 3'-diphosphate 5'-triphosphate (R00429, EC 2.7.6.5). Catalysed by GTP diphosphokinase / guanosine-3',5'-bis(diphosphate) 3'-diphosphatase: KPaMU14_05560.
Guanosine 3'-diphosphate 5'-triphosphate <=> Guanosine 3',5'-bis(diphosphate). Guanosine 3'-diphosphate 5'-triphosphate + H2O <=> Guanosine 3',5'-bis(diphosphate) + Orthophosphate (R03409, EC 3.6.1.11, 3.6.1.40). Catalysed by exopolyphosphatase / guanosine-5'-triphosphate,3'-diphosphate pyrophosphatase: KPaMU14_02640, KPaMU14_10420.
Guanosine 3',5'-bis(diphosphate) <=> GDP. Guanosine 3',5'-bis(diphosphate) + H2O <=> GDP + Diphosphate (R00336, EC 3.1.7.2). Catalysed by GTP diphosphokinase / guanosine-3',5'-bis(diphosphate) 3'-diphosphatase: KPaMU14_05560.
GDP <=> GTP. GTP + Pyruvate <=> GDP + Phosphoenolpyruvate (R00430, EC 2.7.1.40). Catalysed by pyruvate kinase: KPaMU14_06010.
GTP <=> 3',5'-Cyclic GMP. GTP <=> 3',5'-Cyclic GMP + Diphosphate (R00434, EC 4.6.1.1). Catalysed by adenylate cyclase: KPaMU14_08910.
Guanine <=> GMP. GMP + Diphosphate <=> Guanine + 5-Phospho-alpha-D-ribose 1-diphosphate (R01229, EC 2.4.2.8). Catalysed by hypoxanthine phosphoribosyltransferase: KPaMU14_01540.
Xanthine <=> Xanthosine 5'-phosphate. Xanthosine 5'-phosphate + Diphosphate <=> Xanthine + 5-Phospho-alpha-D-ribose 1-diphosphate (R02142, EC 2.4.2.8). Catalysed by hypoxanthine phosphoribosyltransferase: KPaMU14_01540.
Xanthosine 5'-phosphate <=> Xanthosine. Xanthosine 5'-phosphate + H2O <=> Xanthosine + Orthophosphate (R02719, EC 3.1.3.5). Catalysed by 5'-nucleotidase: KPaMU14_01875.
Xanthosine <=> Xanthine. Xanthosine + Orthophosphate <=> Xanthine + alpha-D-Ribose 1-phosphate (R02297, EC 2.4.2.1). Catalysed by purine-nucleoside phosphorylase: KPaMU14_09055.
dGTP <=> dGMP. dGTP + H2O <=> dGMP + Diphosphate (R01855, EC 3.6.1.-). Catalysed by XTP/dITP diphosphohydrolase: KPaMU14_04305.
dGTP <=> Deoxyguanosine. dGTP + H2O <=> Deoxyguanosine + Triphosphate (R01856, EC 3.1.5.1). Catalysed by dGTPase: KPaMU14_08765.
Deoxyguanosine <=> dGMP. dGMP + H2O <=> Deoxyguanosine + Orthophosphate (R01968, EC 3.1.3.5). Catalysed by 5'-nucleotidase: KPaMU14_01875.
Deoxyguanosine <=> Guanine. Deoxyguanosine + Orthophosphate <=> Guanine + 2-Deoxy-D-ribose 1-phosphate (R01969, EC 2.4.2.1). Catalysed by purine-nucleoside phosphorylase: KPaMU14_09055.
Dihydrofolate <=> Folate. Dihydrofolate + NAD+ <=> Folate + NADH + H+ (R02235, EC 1.5.1.3). Catalysed by dihydrofolate reductase: KPaMU14_10105.
Folate <=> Tetrahydrofolate. Tetrahydrofolate + 2 NAD+ <=> Folate + 2 NADH + 2 H+ (R00937, EC 1.5.1.3). Catalysed by dihydrofolate reductase: KPaMU14_10105.
Tetrahydrofolate <=> 10-Formyltetrahydrofolate. 10-Formyltetrahydrofolate + H2O <=> Formate + Tetrahydrofolate (R00944, EC 3.5.1.10). Catalysed by formyltetrahydrofolate deformylase: KPaMU14_05135.
Folinic acid <=> 5,10-Methenyltetrahydrofolate. ATP + Folinic acid + H+ <=> ADP + Orthophosphate + 5,10-Methenyltetrahydrofolate (R02301, EC 6.3.3.2). Catalysed by 5-formyltetrahydrofolate cyclo-ligase: KPaMU14_09560.
Tetrahydrofolate <=> 10-Formyltetrahydrofolate. L-Methionyl-tRNA + 10-Formyltetrahydrofolate <=> Tetrahydrofolate + N-Formylmethionyl-tRNA (R03940, EC 2.1.2.9). Catalysed by methionyl-tRNA formyltransferase: KPaMU14_06855.
Tetrahydrofolate <=> 5,10-Methenyltetrahydrofolate. 5'-Phosphoribosylglycinamide + 5,10-Methenyltetrahydrofolate + H2O <=> 5'-Phosphoribosyl-N-formylglycinamide + Tetrahydrofolate (R04326, EC 2.1.2.2). Catalysed by phosphoribosylglycinamide formyltransferase 1: KPaMU14_02495.
Folate <=> Tetrahydrofolate. Tetrahydrofolate + 2 NADP+ <=> Folate + 2 NADPH + 2 H+ (R00940, EC 1.5.1.3). Catalysed by dihydrofolate reductase: KPaMU14_10105.
Dihydrofolate <=> Folate. Dihydrofolate + NADP+ <=> Folate + NADPH + H+ (R02236, EC 1.5.1.3). Catalysed by dihydrofolate reductase: KPaMU14_10105.
L-Methionine <=> Methanethiol. O-Acetyl-L-homoserine + Methanethiol <=> L-Methionine + Acetate (R00651, EC 2.5.1.49). Catalysed by O-acetylhomoserine (thiol)-lyase: KPaMU14_00920, KPaMU14_01945, KPaMU14_08830.
Thiosulfate <=> Sulfite. Thiosulfate + Cyanide ion <=> Sulfite + Thiocyanate (R01931, EC 2.8.1.1). Catalysed by thiosulfate/3-mercaptopyruvate sulfurtransferase: KPaMU14_06900, KPaMU14_12080.
Adenylyl sulfate <=> P1,P4-Bis(5'-adenosyl)tetraphosphate. Adenylyl sulfate + ATP <=> Sulfate + P1,P4-Bis(5'-adenosyl)tetraphosphate (R01618, EC 2.7.7.53). Catalysed by ATP adenylyltransferase: KPaMU14_05490.
Adenosine <=> Adenine. Adenosine + Orthophosphate <=> Adenine + alpha-D-Ribose 1-phosphate (R01561, EC 2.4.2.1). Catalysed by purine-nucleoside phosphorylase: KPaMU14_09055; purine-nucleoside/S-methyl-5'-thioadenosine phosphorylase / adenosine deaminase: KPaMU14_07215.
AMP <=> Adenine. AMP + Diphosphate <=> Adenine + 5-Phospho-alpha-D-ribose 1-diphosphate (R00190, EC 2.4.2.7). Catalysed by adenine phosphoribosyltransferase: KPaMU14_07815.
P1,P4-Bis(5'-adenosyl)tetraphosphate <=> ADP. ADP + ATP <=> Orthophosphate + P1,P4-Bis(5'-adenosyl)tetraphosphate (R00126, EC 2.7.7.53). Catalysed by ATP adenylyltransferase: KPaMU14_05490.
ATP <=> 3',5'-Cyclic AMP. ATP <=> 3',5'-Cyclic AMP + Diphosphate (R00089, EC 4.6.1.1). Catalysed by adenylate cyclase: KPaMU14_08910.
dATP <=> dADP. dATP + Pyruvate <=> dADP + Phosphoenolpyruvate (R01138, EC 2.7.1.40). Catalysed by pyruvate kinase: KPaMU14_06010.
dADP <=> dAMP. ATP + dAMP <=> ADP + dADP (R01547, EC 2.7.4.3). Catalysed by adenylate kinase: KPaMU14_09815.
dAMP <=> Deoxyadenosine. dAMP + H2O <=> Deoxyadenosine + Orthophosphate (R02088, EC 3.1.3.5). Catalysed by 5'-nucleotidase: KPaMU14_01875.
Deoxyadenosine <=> Deoxyinosine. Deoxyadenosine + H2O <=> Deoxyinosine + Ammonia (R02556, EC 3.5.4.4). Catalysed by adenosine deaminase: KPaMU14_02615.
Deoxyadenosine <=> Adenine. Deoxyadenosine + Orthophosphate <=> Adenine + 2-Deoxy-D-ribose 1-phosphate (R02557, EC 2.4.2.1). Catalysed by purine-nucleoside phosphorylase: KPaMU14_09055.
Methanesulfonic acid <=> Sulfite. Methanesulfonic acid + Reduced FMN + Oxygen <=> FMN + Sulfite + H2O + Formaldehyde (R10206, EC 1.14.14.34, 1.14.14.5). Catalysed by FMN reductase: KPaMU14_12450; alkanesulfonate monooxygenase: KPaMU14_00435.
1-(5'-Phosphoribosyl)-5-amino-4-imidazolecarboxamide <=> 5-Amino-4-imidazolecarboxyamide. 1-(5'-Phosphoribosyl)-5-amino-4-imidazolecarboxamide + Diphosphate <=> 5-Amino-4-imidazolecarboxyamide + 5-Phospho-alpha-D-ribose 1-diphosphate (R04378, EC 2.4.2.7). Catalysed by adenine phosphoribosyltransferase: KPaMU14_07815.
Inosine <=> Hypoxanthine. Inosine + H2O <=> Hypoxanthine + D-Ribose (R01770, EC 3.2.2.2). Catalysed by inosine/uridine nucleosidase: rihB (KPaMU14_01415).
Hypoxanthine <=> Deoxyinosine. Deoxyinosine + Orthophosphate <=> Hypoxanthine + 2-Deoxy-D-ribose 1-phosphate (R02748, EC 2.4.2.1). Catalysed by purine-nucleoside phosphorylase: KPaMU14_09055.
IMP <=> Hypoxanthine. IMP + Diphosphate <=> Hypoxanthine + 5-Phospho-alpha-D-ribose 1-diphosphate (R01132, EC 2.4.2.8). Catalysed by hypoxanthine phosphoribosyltransferase: KPaMU14_01540.
IMP <=> GMP. IMP + Ammonia + NADP+ <=> GMP + NADPH + H+ (R01134, EC 1.7.1.7). Catalysed by GMP reductase: KPaMU14_04060.
Dimethylallyl diphosphate <=> tRNA containing 6-isopentenyladenosine. Dimethylallyl diphosphate + tRNA adenine <=> Diphosphate + tRNA containing 6-isopentenyladenosine (R01122, EC 2.5.1.75). Catalysed by tRNA dimethylallyltransferase: KPaMU14_08005.
3-Methyl-2-oxobutanoic acid <=> L-Valine. L-Valine + Pyruvate <=> 3-Methyl-2-oxobutanoic acid + L-Alanine (R01215, EC 2.6.1.66). Catalysed by alanine-synthesizing transaminase: KPaMU14_02770.
3-Methyl-2-oxobutanoic acid <=> [Dihydrolipoyllysine-residue (2-methylpropanoyl)transferase] S-(2-methylpropanoyl)dihydrolipoyllysine. 3-Methyl-2-oxobutanoic acid + Enzyme N6-(lipoyl)lysine <=> [Dihydrolipoyllysine-residue (2-methylpropanoyl)transferase] S-(2-methylpropanoyl)dihydrolipoyllysine + CO2 (R01701, EC 1.2.4.4). Catalysed by 2-oxoisovalerate dehydrogenase E1 component subunit alpha: KPaMU14_10990; 2-oxoisovalerate dehydrogenase E1 component subunit beta: KPaMU14_10985.
2-Oxobutanoate <=> 2-(alpha-Hydroxypropyl)thiamine diphosphate. 2-Oxobutanoate + Thiamin diphosphate <=> 2-(alpha-Hydroxypropyl)thiamine diphosphate + CO2 (R10996, EC 1.2.4.4). Catalysed by 2-oxoisovalerate dehydrogenase E1 component subunit alpha: KPaMU14_10990; 2-oxoisovalerate dehydrogenase E1 component subunit beta: KPaMU14_10985.
2-(alpha-Hydroxypropyl)thiamine diphosphate <=> Enzyme N6-(S-propyldihydrolipoyl)lysine. 2-(alpha-Hydroxypropyl)thiamine diphosphate + Enzyme N6-(lipoyl)lysine <=> Enzyme N6-(S-propyldihydrolipoyl)lysine + Thiamin diphosphate (R10997, EC 1.2.4.4). Catalysed by 2-oxoisovalerate dehydrogenase E1 component subunit alpha: KPaMU14_10990; 2-oxoisovalerate dehydrogenase E1 component subunit beta: KPaMU14_10985.
(S)-3-Methyl-2-oxopentanoic acid <=> [Dihydrolipoyllysine-residue (2-methylpropanoyl)transferase] S-(2-methylbutanoyl)dihydrolipoyllysine. (S)-3-Methyl-2-oxopentanoic acid + Enzyme N6-(lipoyl)lysine <=> [Dihydrolipoyllysine-residue (2-methylpropanoyl)transferase] S-(2-methylbutanoyl)dihydrolipoyllysine + CO2 (R04225, EC 1.2.4.4). Catalysed by 2-oxoisovalerate dehydrogenase E1 component subunit alpha: KPaMU14_10990; 2-oxoisovalerate dehydrogenase E1 component subunit beta: KPaMU14_10985.
(S)-2-Methylbutanoyl-CoA <=> [Dihydrolipoyllysine-residue (2-methylpropanoyl)transferase] S-(2-methylbutanoyl)dihydrolipoyllysine. (S)-2-Methylbutanoyl-CoA + Enzyme N6-(dihydrolipoyl)lysine <=> CoA + [Dihydrolipoyllysine-residue (2-methylpropanoyl)transferase] S-(2-methylbutanoyl)dihydrolipoyllysine (R03174, EC 2.3.1.168). Catalysed by 2-oxoisovalerate dehydrogenase E2 component (dihydrolipoyl transacylase): KPaMU14_10980.
D-Fructose <=> D-Fructose 6-phosphate. ATP + D-Fructose <=> ADP + D-Fructose 6-phosphate (R00760, EC 2.7.1.4). Catalysed by fructokinase: KPaMU14_01305.
D-Fructose 1-phosphate <=> Glycerone phosphate. D-Fructose 1-phosphate <=> Glycerone phosphate + D-Glyceraldehyde (R02568, EC 4.1.2.13). Catalysed by fructose-bisphosphate aldolase, class II: KPaMU14_11470.
D-Fructose 1-phosphate <=> D-Fructose 1,6-bisphosphate. ATP + D-Fructose 1-phosphate <=> ADP + D-Fructose 1,6-bisphosphate (R13203, EC 2.7.1.56). Catalysed by 1-phosphofructokinase: KPaMU14_01250.
D-Fructose <=> D-Fructose 1-phosphate. Protein N(pi)-phospho-L-histidine + D-Fructose <=> Protein histidine + D-Fructose 1-phosphate (R03232, EC 2.7.1.202). Catalysed by fructose PTS system EIIBC or EIIC component: KPaMU14_01245.
beta-D-Glucose <=> beta-D-Glucose 6-phosphate. Polyphosphate + beta-D-Glucose <=> Polyphosphate + beta-D-Glucose 6-phosphate (R02187, EC 2.7.1.63). Catalysed by polyphosphate glucokinase: KPaMU14_07170.
alpha-D-Glucose 6-phosphate <=> alpha-D-Glucose. Protein N(pi)-phospho-L-histidine + D-Glucose <=> Protein histidine + alpha-D-Glucose 6-phosphate (R02738, EC 2.7.1.199). Catalysed by sugar PTS system EIIA component: KPaMU14_00365.
CTP <=> CMP. CTP + H2O <=> CMP + Diphosphate (R00515, EC 3.6.1.-). Catalysed by nucleoside triphosphate pyrophosphatase: KPaMU14_08975.
CMP <=> Cytidine. CMP + H2O <=> Cytidine + Orthophosphate (R00511, EC 3.1.3.5). Catalysed by 5'-nucleotidase: KPaMU14_01875.
Cytidine <=> Uridine. Cytidine + H2O <=> Uridine + Ammonia (R01878, EC 3.5.4.5). Catalysed by cytidine deaminase: KPaMU14_02600.
Uridine <=> Uracil. Uridine + H2O <=> Uracil + D-Ribose (R01080, EC 3.2.2.3). Catalysed by inosine/uridine nucleosidase: rihB.
CDP <=> CMP. ATP + CMP <=> ADP + CDP (R00512, EC 2.7.4.25). Catalysed by CMP/dCMP kinase: KPaMU14_07655.
dCTP <=> dUTP. dCTP + H2O <=> dUTP + Ammonia (R02325, EC 3.5.4.13). Catalysed by dCTP deaminase: KPaMU14_10790.
dUDP <=> dUMP. ATP + dUMP <=> ADP + dUDP (R02098, EC 2.7.4.9). Catalysed by dTMP kinase: KPaMU14_02065.
L-Serine <=> Dehydroalanine. L-Serine <=> Dehydroalanine + H2O (R00590, EC 4.3.1.17). Catalysed by L-serine dehydratase: KPaMU14_00655.
L-Serine <=> 5,10-Methylenetetrahydromethanopterin. L-Serine + 5,6,7,8-Tetrahydromethanopterin <=> 5,10-Methylenetetrahydromethanopterin + Glycine + H2O (R09099, EC 2.1.2.1). Catalysed by glycine hydroxymethyltransferase: KPaMU14_02530.
Uroporphyrinogen I <=> Coproporphyrinogen I. Uroporphyrinogen I <=> Coproporphyrinogen I + 4 CO2 (R04972, EC 4.1.1.37). Catalysed by uroporphyrinogen decarboxylase: KPaMU14_03540.
Protoporphyrin <=> Magnesium protoporphyrin. ATP + Protoporphyrin + Magnesium cation + H2O <=> ADP + Orthophosphate + Magnesium protoporphyrin + 2 H+ (R03877, EC 6.6.1.1). Catalysed by magnesium chelatase subunit I: KPaMU14_00125.
Heme <=> Heme O. Heme + H2O + trans,trans-Farnesyl diphosphate <=> Heme O + Diphosphate (R07411, EC 2.5.1.141). Catalysed by heme o synthase: KPaMU14_06175.
Heme O <=> Heme A. Heme O + H2O + 2 Acceptor <=> Heme A + 2 Reduced acceptor (R07412, EC 1.17.99.9). Catalysed by heme a synthase: KPaMU14_06195.
Hydroxyproline <=> L-1-Pyrroline-3-hydroxy-5-carboxylate. Hydroxyproline + NAD+ <=> L-1-Pyrroline-3-hydroxy-5-carboxylate + NADH + H+ (R03291, EC 1.5.1.2). Catalysed by pyrroline-5-carboxylate reductase: KPaMU14_10410.
Hydroxyproline <=> L-1-Pyrroline-3-hydroxy-5-carboxylate. Hydroxyproline + NADP+ <=> L-1-Pyrroline-3-hydroxy-5-carboxylate + NADPH + H+ (R03293, EC 1.5.1.2). Catalysed by pyrroline-5-carboxylate reductase: KPaMU14_10410.
alpha-D-Ribose 1-phosphate <=> D-Ribose 5-phosphate (R01057, EC 5.4.2.2). Catalysed by phosphoglucomutase: KPaMU14_01405.
UMP <=> UTP. UTP + H2O <=> UMP + Diphosphate (R00662, EC 3.6.1.-). Catalysed by nucleoside triphosphate pyrophosphatase: KPaMU14_08975.
UMP <=> Uridine. UMP + H2O <=> Uridine + Orthophosphate (R00963, EC 3.1.3.5). Catalysed by 5'-nucleotidase: KPaMU14_01875.
UMP <=> Uracil. UMP + Diphosphate <=> Uracil + 5-Phospho-alpha-D-ribose 1-diphosphate (R00966, EC 2.4.2.9). Catalysed by uracil phosphoribosyltransferase: KPaMU14_11130; pyrimidine operon attenuation protein / uracil phosphoribosyltransferase: KPaMU14_05685.
Thiamin diphosphate <=> Thiamin monophosphate. Thiamin diphosphate + H2O <=> Thiamin monophosphate + Orthophosphate (R00615, EC 3.6.1.-). Catalysed by ribosome biogenesis GTPase / thiamine phosphate phosphatase: KPaMU14_04025.
Thiamin diphosphate <=> Thiamin triphosphate. Thiamin diphosphate + ADP <=> Thiamin triphosphate + AMP (R11319, EC 2.7.4.3). Catalysed by adenylate kinase: KPaMU14_09815.
Menaquinone <=> Menaquinol. Menaquinone + H+ + NADH <=> Menaquinol + NAD+ (R02964, EC 1.6.5.2). Catalysed by NAD(P)H dehydrogenase (quinone): KPaMU14_05295.
4-Hydroxybenzoate <=> 4-Hydroxybenzaldehyde. 4-Hydroxybenzaldehyde + NAD+ + H2O <=> 4-Hydroxybenzoate + NADH + H+ (R01293, EC 1.2.1.28). Catalysed by benzaldehyde dehydrogenase (NAD): KPaMU14_00510.
4-Hydroxybenzoate <=> 3,4-Dihydroxybenzoate. 4-Hydroxybenzoate + Oxygen + NADPH + H+ <=> 3,4-Dihydroxybenzoate + NADP+ + H2O (R01298, EC 1.14.13.2). Catalysed by p-hydroxybenzoate 3-monooxygenase: KPaMU14_09985.
2-Polyprenyl-6-methoxy-1,4-benzoquinone <=> 2-Polyprenyl-3-methyl-6-methoxy-1,4-benzoquinone. 2-Polyprenyl-6-methoxy-1,4-benzoquinone + S-Adenosyl-L-methionine <=> 2-Polyprenyl-3-methyl-6-methoxy-1,4-benzoquinone + S-Adenosyl-L-homocysteine (R08774). Catalysed by demethylmenaquinone methyltransferase / 2-methoxy-6-polyprenyl-1,4-benzoquinol methylase: KPaMU14_10250.
Links Ubiquinol and Ubiquinone. 2 Ubiquinol + Oxygen + 4 H+ <=> 2 Ubiquinone + 2 H2O + 4 H+ (R11325, EC 7.1.1.7). Catalysed by cytochrome bd ubiquinol oxidase subunit I: KPaMU14_07040; cytochrome bd ubiquinol oxidase subunit II: KPaMU14_07035.
meso-2,6-Diaminoheptanedioate <=> UDP-N-acetylmuramoyl-L-alanyl-gamma-D-glutamyl-meso-2,6-diaminopimelate. ATP + UDP-N-acetylmuramoyl-L-alanyl-D-glutamate + meso-2,6-Diaminoheptanedioate <=> ADP + Orthophosphate + UDP-N-acetylmuramoyl-L-alanyl-gamma-D-glutamyl-meso-2,6-diaminopimelate (R02788, EC 6.3.2.13). Catalysed by UDP-N-acetylmuramoyl-L-alanyl-D-glutamate--2,6-diaminopimelate ligase: KPaMU14_07260.
UDP-N-acetylmuramoyl-L-alanyl-gamma-D-glutamyl-meso-2,6-diaminopimelate <=> UDP-N-acetylmuramoyl-L-alanyl-D-glutamyl-6-carboxy-L-lysyl-D-alanyl-D-alanine. ATP + UDP-N-acetylmuramoyl-L-alanyl-gamma-D-glutamyl-meso-2,6-diaminopimelate + D-Alanyl-D-alanine <=> ADP + Orthophosphate + UDP-N-acetylmuramoyl-L-alanyl-D-glutamyl-6-carboxy-L-lysyl-D-alanyl-D-alanine (R04617, EC 6.3.2.10). Catalysed by UDP-N-acetylmuramoyl-tripeptide--D-alanyl-D-alanine ligase: KPaMU14_07255.
UDP-N-acetylmuramoyl-L-alanyl-D-glutamyl-6-carboxy-L-lysyl-D-alanyl-D-alanine <=> Undecaprenyl-diphospho-N-acetylmuramoyl-L-alanyl-D-glutamyl-meso-2,6-diaminopimeloyl-D-alanyl-D-alanine. UDP-N-acetylmuramoyl-L-alanyl-D-glutamyl-6-carboxy-L-lysyl-D-alanyl-D-alanine + di-trans,poly-cis-Undecaprenyl phosphate <=> UMP + Undecaprenyl-diphospho-N-acetylmuramoyl-L-alanyl-D-glutamyl-meso-2,6-diaminopimeloyl-D-alanyl-D-alanine (R05630, EC 2.7.8.13). Catalysed by phospho-N-acetylmuramoyl-pentapeptide-transferase: KPaMU14_07250.
Undecaprenyl-diphospho-N-acetylmuramoyl-L-alanyl-D-glutamyl-meso-2,6-diaminopimeloyl-D-alanyl-D-alanine <=> Undecaprenyl-diphospho-N-acetylmuramoyl-(N-acetylglucosamine)-L-alanyl-D-glutamyl-meso-2,6-diaminopimeloyl-D-alanyl-D-alanine. Undecaprenyl-diphospho-N-acetylmuramoyl-L-alanyl-D-glutamyl-meso-2,6-diaminopimeloyl-D-alanyl-D-alanine + UDP-N-acetyl-alpha-D-glucosamine <=> Undecaprenyl-diphospho-N-acetylmuramoyl-(N-acetylglucosamine)-L-alanyl-D-glutamyl-meso-2,6-diaminopimeloyl-D-alanyl-D-alanine + UDP (R05032, EC 2.4.1.227). Catalysed by UDP-N-acetylglucosamine--N-acetylmuramyl-(pentapeptide) pyrophosphoryl-undecaprenol N-acetylglucosamine transferase: KPaMU14_07235.
Sucrose <=> D-Glucose + D-Fructose. Sucrose + H2O <=> D-Fructose + D-Glucose (R00801, EC 3.2.1.20). Catalysed by alpha-glucosidase: KPaMU14_00265.
Sucrose <=> D-Fructose. Sucrose + Amylose <=> D-Fructose + Amylose (R01823, EC 2.4.1.4). Catalysed by amylosucrase: KPaMU14_00335, KPaMU14_11950.
UDP-glucose <=> alpha,alpha'-Trehalose 6-phosphate. UDP-glucose + alpha-D-Glucose 6-phosphate <=> UDP + alpha,alpha'-Trehalose 6-phosphate (R02737, EC 2.4.1.15). Catalysed by trehalose 6-phosphate synthase: KPaMU14_02240.
alpha,alpha'-Trehalose 6-phosphate <=> alpha,alpha-Trehalose. alpha,alpha'-Trehalose 6-phosphate + H2O <=> alpha,alpha-Trehalose + Orthophosphate (R02778, EC 3.1.3.12). Catalysed by trehalose 6-phosphate phosphatase: KPaMU14_02235.
D-Glucuronolactone <=> D-Glucarate. D-Glucuronolactone + NAD+ + 2 H2O <=> D-Glucarate + NADH + H+ (R02957, EC 1.2.1.3). Catalysed by aldehyde dehydrogenase (NAD+): KPaMU14_05335, KPaMU14_05395.
O-Succinyl-L-homoserine <=> 2-Oxobutanoate. O-Succinyl-L-homoserine + H2O <=> 2-Oxobutanoate + Succinate + Ammonia (R00999, EC 2.5.1.48). Catalysed by cystathionine gamma-synthase: KPaMU14_00925, KPaMU14_02070.
O-Succinyl-L-homoserine <=> L-Homocysteine. O-Succinyl-L-homoserine + Hydrogen sulfide <=> L-Homocysteine + Succinate (R01288, EC 2.5.1.48). Catalysed by cystathionine gamma-synthase: KPaMU14_00925, KPaMU14_02070.
Toluate <=> cis-1,2-Dihydroxy-4-methylcyclohexa-3,5-diene-1-carboxylate. Toluate + Oxygen + NADPH + H+ <=> cis-1,2-Dihydroxy-4-methylcyclohexa-3,5-diene-1-carboxylate + NADP+ (R05291, EC 1.14.12.-). Catalysed by benzoate/toluate 1,2-dioxygenase subunit alpha: KPaMU14_10920; benzoate/toluate 1,2-dioxygenase subunit beta: KPaMU14_10925; benzoate/toluate 1,2-dioxygenase reductase component: KPaMU14_10930.
cis-1,2-Dihydroxy-4-methylcyclohexa-3,5-diene-1-carboxylate <=> 4-Methylcatechol. cis-1,2-Dihydroxy-4-methylcyclohexa-3,5-diene-1-carboxylate + NADP+ <=> 4-Methylcatechol + CO2 + NADPH + H+ (R05293, EC 1.3.1.67). Catalysed by dihydroxycyclohexadiene carboxylate dehydrogenase: benD.
Indole-3-acetaldehyde <=> Indole-3-acetate. Indole-3-acetaldehyde + NAD+ + H2O <=> Indole-3-acetate + NADH + H+ (R02678, EC 1.2.1.3). Catalysed by aldehyde dehydrogenase (NAD+): KPaMU14_05335, KPaMU14_05395.
(Indol-3-yl)acetamide <=> Indole-3-acetate. (Indol-3-yl)acetamide + H2O <=> Indole-3-acetate + Ammonia (R03096, EC 3.5.1.4). Catalysed by amidase: KPaMU14_01435.
3-Oxoadipyl-CoA <=> 3-Oxoadipate. Succinyl-CoA + 3-Oxoadipate <=> Succinate + 3-Oxoadipyl-CoA (R02990, EC 2.8.3.6). Catalysed by 3-oxoadipate CoA-transferase, alpha subunit: KPaMU14_09955; 3-oxoadipate CoA-transferase, beta subunit: KPaMU14_09950.
3-Oxoadipate <=> 2-Maleylacetate. 3-Oxoadipate + NAD+ <=> 2-Maleylacetate + NADH + H+ (R02988, EC 1.3.1.32). Catalysed by maleylacetate reductase: KPaMU14_06550.
3-Oxoadipate <=> 2-Maleylacetate. 3-Oxoadipate + NADP+ <=> 2-Maleylacetate + NADPH + H+ (R02989, EC 1.3.1.32). Catalysed by maleylacetate reductase: KPaMU14_06550.
2-Aminophenol <=> 2-Aminophenoxazin-3-one. 4 2-Aminophenol + 3 Oxygen <=> 2 2-Aminophenoxazin-3-one + 6 H2O (R00074, EC 1.10.3.4). Catalysed by o-aminophenol oxidase: KPaMU14_03240.
3-Hydroxyanthranilate <=> Cinnavalininate. 2 3-Hydroxyanthranilate + 4 Oxygen <=> Cinnavalininate + 2 Superoxide + 2 Hydrogen peroxide + 2 H+ (R02670, EC 1.11.1.6). Catalysed by catalase: KPaMU14_06380, KPaMU14_10215.
Nicotinate D-ribonucleotide <=> Nicotinate. Nicotinate D-ribonucleotide + Diphosphate + ADP + Orthophosphate <=> Nicotinate + 5-Phospho-alpha-D-ribose 1-diphosphate + ATP + H2O + H+ (R01724, EC 6.3.4.21). Catalysed by nicotinate phosphoribosyltransferase: KPaMU14_04275.
Nicotinate <=> Nicotinamide. Nicotinamide + H2O <=> Nicotinate + Ammonia (R01268, EC 3.5.1.19). Catalysed by nicotinamidase/pyrazinamidase: KPaMU14_04270.
Nicotinate D-ribonucleotide <=> Deamino-NAD+. Deamino-NAD+ + H2O <=> AMP + Nicotinate D-ribonucleotide (R03004, EC 3.6.1.22). Catalysed by NAD+ diphosphatase: KPaMU14_03605.
Nicotinate D-ribonucleotide <=> Nicotinate D-ribonucleoside. Nicotinate D-ribonucleotide + H2O <=> Nicotinate D-ribonucleoside + Orthophosphate (R03346, EC 3.1.3.5). Catalysed by 5'-nucleotidase: KPaMU14_01875.
Nicotinate D-ribonucleoside <=> Nicotinate. Nicotinate D-ribonucleoside + Orthophosphate <=> Nicotinate + alpha-D-Ribose 1-phosphate + H+ (R02295, EC 2.4.2.1). Catalysed by purine-nucleoside phosphorylase: KPaMU14_09055.
NAD+ <=> NADP+. ATP + NAD+ <=> ADP + NADP+ (R00104, EC 2.7.1.23). Catalysed by NAD+ kinase: KPaMU14_07760.
NAD+ <=> Nicotinamide. NAD+ + Histone N6-acetyl-L-lysine + H2O <=> Nicotinamide + Histone-L-lysine + O-Acetyl-ADP-ribose + H+ (R10633, EC 2.3.1.286). Catalysed by NAD-dependent protein deacetylase/lipoamidase: KPaMU14_12015.
NAD+ <=> Nicotinamide. NAD+ + Protein N6-acetyl-L-lysine + H2O <=> Nicotinamide + Protein lysine + O-Acetyl-ADP-ribose + H+ (R10634, EC 2.3.1.286). Catalysed by NAD-dependent protein deacetylase/lipoamidase: KPaMU14_12015.
dGDP <=> dGTP. dGTP + Pyruvate <=> dGDP + Phosphoenolpyruvate (R01858, EC 2.7.1.40). Catalysed by pyruvate kinase: KPaMU14_06010.
dGDP <=> dGMP. ATP + dGMP <=> ADP + dGDP (R02090, EC 2.7.4.8). Catalysed by guanylate kinase: KPaMU14_05725.
dCDP <=> dCMP. ATP + dCMP <=> ADP + dCDP (R01665, EC 2.7.4.25). Catalysed by CMP/dCMP kinase: KPaMU14_07655.
Links Enzyme N6-(lipoyl)lysine + 4-Methyl-2-oxopentanoate and [Dihydrolipoyllysine-residue (2-methylpropanoyl)transferase] S-(3-methylbutanoyl)dihydrolipoyllysine. 4-Methyl-2-oxopentanoate + Enzyme N6-(lipoyl)lysine <=> [Dihydrolipoyllysine-residue (2-methylpropanoyl)transferase] S-(3-methylbutanoyl)dihydrolipoyllysine + CO2 (R01702, EC 1.2.4.4). Catalysed by 2-oxoisovalerate dehydrogenase E1 component subunit alpha: KPaMU14_10990; 2-oxoisovalerate dehydrogenase E1 component subunit beta: KPaMU14_10985.
L-Alanine <=> Pyruvate. L-Alanine + NAD+ + H2O <=> Pyruvate + Ammonia + NADH + H+ (R00396, EC 1.4.1.1). Catalysed by alanine dehydrogenase: KPaMU14_00755.
L-Alanine <=> D-Alanine (R00401, EC 5.1.1.1). Catalysed by alanine racemase: KPaMU14_09695.
(1R,6S)-1,6-Dihydroxycyclohexa-2,4-diene-1-carboxylate <=> Benzoate. Benzoate + NADPH + H+ + Oxygen <=> (1R,6S)-1,6-Dihydroxycyclohexa-2,4-diene-1-carboxylate + NADP+ (R05622, EC 1.14.12.10). Catalysed by benzoate/toluate 1,2-dioxygenase subunit alpha: KPaMU14_10920; benzoate/toluate 1,2-dioxygenase subunit beta: KPaMU14_10925; benzoate/toluate 1,2-dioxygenase reductase component: KPaMU14_10930.
4-Guanidinobutanamide <=> 4-Guanidinobutanoate. 4-Guanidinobutanamide + H2O <=> 4-Guanidinobutanoate + Ammonia (R03180, EC 3.5.1.4). Catalysed by amidase: KPaMU14_01435.
Indole <=> L-Tryptophan. L-Serine + Indole <=> L-Tryptophan + H2O (R00674, EC 4.2.1.20). Catalysed by tryptophan synthase alpha chain: KPaMU14_05990; tryptophan synthase beta chain: KPaMU14_05985.
3-Dehydroshikimate <=> Shikimate. Shikimate + NAD+ <=> 3-Dehydroshikimate + NADH + H+ (R06847, EC 1.1.1.24). Catalysed by quinate/shikimate dehydrogenase (NAD+): KPaMU14_10570.
Pyridoxamine phosphate <=> Pyridoxamine. ATP + Pyridoxamine <=> ADP + Pyridoxamine phosphate (R02493, EC 2.7.1.35). Catalysed by pyridoxine kinase: KPaMU14_11215.
D-Gluconic acid <=> 6-Phospho-D-gluconate. ATP + D-Gluconic acid <=> ADP + 6-Phospho-D-gluconate (R01737, EC 2.7.1.12). Catalysed by gluconokinase: KPaMU14_06350; gluconokinase: KPaMU14_11375.
O-Phospho-L-serine <=> L-Cysteine. O-Phospho-L-serine + Hydrogen sulfide <=> L-Cysteine + Orthophosphate (R07274, EC 2.5.1.47). Catalysed by cysteine synthase: KPaMU14_04765.
Thymine <=> Thymidine. Thymidine + Orthophosphate <=> Thymine + 2-Deoxy-D-ribose 1-phosphate (R01570, EC 2.4.2.4). Catalysed by thymidine phosphorylase: KPaMU14_02605.
Thymidine <=> dTMP. ATP + Thymidine <=> ADP + dTMP (R01567, EC 2.7.1.21). Catalysed by thymidine kinase: KPaMU14_02360.
dTTP <=> dTMP. dTTP + H2O <=> dTMP + Diphosphate (R11323, EC 3.6.1.-). Catalysed by nucleoside triphosphate pyrophosphatase: KPaMU14_08975.
Thymidine <=> dTMP. dTMP + H2O <=> Thymidine + Orthophosphate (R01569, EC 3.1.3.5). Catalysed by 5'-nucleotidase: KPaMU14_01875.
7,8-Diaminononanoate <=> 8-Amino-7-(carboxyamino)nonanoate. 7,8-Diaminononanoate + CO2 <=> 8-Amino-7-(carboxyamino)nonanoate (R12933, EC 6.3.3.3). Catalysed by dethiobiotin synthetase: KPaMU14_08375.
